Lipopolysaccharide biosynthesis in an organism or community that the file does not name
Subsystem of CACIA_model_kbase (C-CoMP-STC/GEM-utilities), a genome-scale metabolic model of an organism or community that the file does not name. It holds 8 reactions and 7 genes.
The model file names no subsystems; reactions are grouped by the subsystem or pathway that their identifiers have in BiGG, VMH, KEGG or MetaCyc, so a group may be only a fragment of its pathway.

1. (R)-3-Hydroxytetradecanoly-[acyl-carrier-protein]:UDP-N-acetyl-, EC 2.3.1.129
   HMA + UDP-N-acetylglucosamine <-> ACP + UDP-3-O-(beta-hydroxymyristoyl)-N-acetylglucosamine  (cytosol)
   Genes: kb|g.220339.CDS.2463

2. UDP-3-O-acetylglucosamine deacetylase, EC 3.5.1.108
   H2O + UDP-3-O-(beta-hydroxymyristoyl)-N-acetylglucosamine <-> UDP-3-O-(beta-hydroxymyristoyl)-D-glucosamine + Acetate  (cytosol)
   Genes: kb|g.220339.CDS.3774

3. Endotoxin Synthesis (lauroyl transferase), EC 2.3.1.241, 2.3.1.-
   ACP + Lauroyl-KDO2-lipid IV(A) <-> Dodecanoyl-ACP + kdo2-lipid iva  (cytosol)
   Genes: kb|g.220339.CDS.869

4. 3-deoxy-D-manno-octulosonic acid transferase, EC 2.4.99.13
   KDO-lipid IV(A) + CMP-KDO <-> kdo2-lipid iva + CMP  (cytosol)
   Genes: kb|g.220339.CDS.868

5. UDP-2,3-bis(3-hydroxytetradecanoyl)-beta-D-glucosamine:2,3-bis-(3-, EC 2.4.1.182
   Lipid X + UDP-2,3-bis(3-hydroxytetradecanoyl)glucosamine <-> UDP + Lipid A disaccharide  (cytosol)
   Genes: kb|g.220339.CDS.2461

6. ATP:2,3,2',3'-tetrakis(3-hydroxytetradecanoyl)-D-glucosaminyl-beta-, EC 2.7.1.130
   ATP + Lipid A disaccharide <-> Lipid IV(A) + ADP  (cytosol)
   Genes: kb|g.220339.CDS.2328

7. 3-deoxy-D-manno-octulosonic acid transferase, EC 2.4.99.12
   Lipid IV(A) + CMP-KDO <-> KDO-lipid IV(A) + CMP  (cytosol)
   Genes: kb|g.220339.CDS.868

8. CTP:3-deoxy-D-manno-octulosonate cytidylyltransferase, EC 2.7.7.38
   KDO + CTP <-> PPi + CMP-KDO  (cytosol)
   Genes: kb|g.220339.CDS.3127

Genes: kb|g.220339.CDS.2463, kb|g.220339.CDS.2461, kb|g.220339.CDS.869, kb|g.220339.CDS.3127, kb|g.220339.CDS.868, kb|g.220339.CDS.3774, kb|g.220339.CDS.2328